pyrimidine deoxyribonucleotide phosphorylation in Anaerobutyricum hallii DSM 3353
Subsystem of Generated by homology with MetaCyc database (JunGeng/Microbiota-D3), a genome-scale metabolic model of Anaerobutyricum hallii DSM 3353. It holds 4 reactions and 3 genes.

reaction | equation | compartment | EC | gene rule | PMID
thymidylate kinase;dTMP kinase | ATP + dTMP => ADP + dTDP | system | 2.7.4.12, 2.7.4.13, 2.7.4.9 | WP_005344553.1 | -
dTDP kinase | ATP + dTDP => ADP + dTTP | system | 2.7.4.6 | KDJ91_RS03105 [WP_005344609.1] | -
dCMP kinase | ATP + dCMP => ADP + dCDP | system | 2.7.4.25, 2.7.4.14, 2.7.4.13 | cmk [WP_005347354.1] | -
dCDP kinase | ATP + dCDP => ADP + dCTP | system | 2.7.4.6 | KDJ91_RS03105 [WP_005344609.1] | -

Genes: WP_005344553.1, KDJ91_RS03105, cmk